Path2Models BMID000000141231: Ubiquinone and other terpenoid-quinone biosynthesis
Organism: Bifidobacterium dentium (strain ATCC 27534 / DSM 20436 / JCM 1195 / Bd1)
7 reactions and 9 genes.
The model assigns no subsystems; reactions are grouped by the KEGG pathway of their KEGG reaction, so a group may be only a fragment of its pathway. Arrows are two-way because the pipeline did not curate directions.

reaction | equation | compartment | EC | gene rule | PMID
2-succinyl-5-enolpyruvyl-6-hydroxy-3-cyclohexene-1-carboxylate synthase | H(+) + 2-oxoglutarate + isochorismate(2-) ⇌ CO(2) + 2-succinyl-5-enolpyruvyl-6-hydroxy-3-cyclohexene-1-carboxylate | intracellular | 2.2.1.9 | BDP_1868 | -
all-trans-polyprenyl diphosphate:1,4-dihydroxy-2-naphthoate polyprenyltransferase | 1,4-dihydroxy-2-naphthoate + all-trans-Octaprenyl diphosphate ⇌ diphosphate(3-) + CO(2) + 2-Demethylmenaquinone | intracellular | 2.5.1.74 | BDP_0515 | -
R06858 | 1,4-dihydroxy-2-naphthoate + Phytyl diphosphate ⇌ diphosphate(3-) + CO(2) + demethylphylloquinone | intracellular | 2.5.1.- | BDP_0515 | -
4-Coumarate:CoA ligase (AMP-forming) | diphosphate(3-) + AMP + 4-coumaroyl-CoA ⇌ CoA + ATP + trans-4-coumarate | intracellular | 6.2.1.12 | MetaCyc_GH09_1024_MONOMER | -
2-polyprenylphenol,NADPH:oxygen oxidoreductase (6-hydroxylating) | H2O + NADP(+) + 2-Polyprenyl-6-hydroxyphenol ⇌ H(+) + dioxygen + 2-Polyprenylphenol + NADPH | intracellular | - | BDP_0196 | -
R04987 | 3-(all-trans-octaprenyl)benzene-1,2-diol + H2O + NADP(+) ⇌ H(+) + 2-octaprenylphenol + dioxygen + NADPH | intracellular | 1.14.13.- | BDP_0196 | -
L-tyrosine:2-oxoglutarate aminotransferase | 2-oxoglutarate + L-tyrosine zwitterion ⇌ 3-(4-hydroxyphenyl)pyruvate + L-glutamate | intracellular | 2.6.1.1, 2.6.1.5, 2.6.1.57, 2.6.1.9 | BDP_0294 or BDP_1582 or MetaCyc_GH09_362_MONOMER or MetaCyc_GH09_404_MONOMER or MetaCyc_GH09_1113_MONOMER | -

Genes: BDP_1868, BDP_0196, BDP_0515, BDP_0294, BDP_1582, MetaCyc_GH09_362_MONOMER, MetaCyc_GH09_404_MONOMER, MetaCyc_GH09_1113_MONOMER, MetaCyc_GH09_1024_MONOMER